One subsystem of Diaphorobacter-nitroreducens (paromita98/RECONSTRUCTION-OF-GENOME-SCALE-METABOLIC-MODEL), a genome-scale metabolic model of Diaphorobacter nitroreducens: 11 reactions and 6 genes.

1. hydrogen-carbonate:L-glutamine amido-ligase (ADP-forming, carbamate-phosphorylating), EC 6.3.5.5, 2.7.2.9
   H2O + 2 ATP + L-Glutamine + H2CO3 → Phosphate + 2 H+ + 2 ADP + L-Glutamate + Carbamoylphosphate  (cytosol)
   Genes: NZ_CP016278_1_1485480_1482259 and NZ_CP016278_1_1487065_1485935
   KEGG R00575; MetaNetX MNXR96485

2. Carbamoyl-phosphate:L-aspartate carbamoyltransferase, EC 2.1.3.2
   Carbamoylphosphate + L-Aspartate ⇌ Phosphate + H+ + N-Carbamoyl-L-aspartate  (cytosol)
   KEGG R01397; MetaNetX MNXR96080

3. (S)-Dihydroorotate amidohydrolase, EC 3.5.2.3
   H2O + S-Dihydroorotate ⇌ H+ + N-Carbamoyl-L-aspartate  (cytosol)
   Genes: NZ_CP016278_1_3770091_3771092 or NZ_CP016278_1_3910575_3911864
   KEGG R01993; MetaNetX MNXR97428

4. rxn07456, EC 6.3.5.5, 2.7.2.9
   NH3 + 2 ATP + H2CO3 → Phosphate + 2 H+ + 2 ADP + Carbamoylphosphate  (cytosol)
   Genes: NZ_CP016278_1_1485480_1482259 and NZ_CP016278_1_1487065_1485935
   KEGG R07641; MetaNetX MNXR96486

5. (S)-dihydroorotate:quinone oxidoreductase, EC 1.3.5.2
   S-Dihydroorotate + Ubiquinone-8 → Orotate + Ubiquinol-8  (cytosol)
   Genes: NZ_CP016278_1_1299965_1301014

6. Orotidine-5'-phosphate:diphosphate phospho-alpha-D-ribosyl-transferase, EC 2.4.2.10
   PRPP + Orotate → PPi + H+ + Orotidylic acid  (cytosol)
   Genes: NZ_CP016278_1_2995674_2995027
   KEGG R01870; MetaNetX MNXR102231

7. orotidine-5'-phosphate carboxy-lyase (UMP-forming), EC 4.1.1.23
   H+ + Orotidylic acid → CO2 + UMP  (cytosol)
   KEGG R00965; MetaNetX MNXR102190

8. 5-fluorouridine monophosphate:diphosphate phospho-alpha-D-ribosyl-transferase, EC 2.4.2.10
   PRPP + 5-FU → PPi + 5-Fluorouridine monophosphate  (cytosol)
   Genes: NZ_CP016278_1_2995674_2995027
   KEGG R08231; MetaNetX MNXR95071

9. dihydroorotate dehydrogenase, EC 1.3.5.2
   S-Dihydroorotate + Menaquinone 7 → Orotate + mql7  (cytosol)
   Genes: NZ_CP016278_1_1299965_1301014

10. dihydroorotate dehydrogenase, EC 1.3.5.2
   S-Dihydroorotate + methylmenaquinone 7 → Orotate + methymenaquinol 7  (cytosol)
   Genes: NZ_CP016278_1_1299965_1301014

11. (S)-dihydroorotate:quinone oxidoreductase, EC 1.3.5.2
   S-Dihydroorotate + Chinone → Orotate + Quinol  (cytosol)
   Genes: NZ_CP016278_1_1299965_1301014

Subsystem: UMP biosynthesis I